SRR9222173.asm1 (Gibbons-Lab/2021_microbiome_course_data): Glycolysis / Gluconeogenesis
Organism: an organism or community that the file does not name
29 reactions and 50 genes.
The model file names no subsystems; reactions are grouped by the subsystem or pathway that their identifiers have in BiGG, VMH, KEGG or MetaCyc, so a group may be only a fragment of its pathway.

reaction | equation | compartment | EC | gene rule | PMID
ALCD2y: Alcohol dehydrogenase (ethanol, NADP) | Ethanol + NADP+ <-> Acetaldehyde + H+ + NADPH | cytosol | 1.1.1.1, 1.1.1.184, 1.1.1.2, 1.1.1.21, 1.1.1.71 | k141_73_29 or k141_77_223 or k141_82_8 | -
ENO: Enolase | D-Glycerate 2-phosphate <-> H2O + Phosphoenolpyruvate | cytosol | 4.2.1.11 | k141_48_521 or k141_77_85 | -
PYK: Pyruvate kinase | ADP + H+ + Phosphoenolpyruvate -> ATP + Pyruvate | cytosol | 2.7.1.40 | k141_45_29 or k141_65_5 | -
LDH_L: L-lactate dehydrogenase | L-Lactate + NAD+ <-> H+ + NADH + Pyruvate | cytosol | 1.1.1.27 | k141_14_142 | -
PDH: Pyruvate dehydrogenase | CoA + NAD+ + Pyruvate -> Acetyl-CoA + CO2 + NADH | cytosol | 1.2.1.51, 1.2.4.1, 1.8.1.4, 2.3.1.12 | k141_83_46 or k141_83_5 or (k141_72_53 and k141_83_45) or (k141_72_53 and k141_83_46) or (k141_83_46 and k141_83_5) or (k141_72_53 and k141_83_45 and k141_83_46) or (k141_82_1 and k141_83_45 and k141_83_46) or (k141_83_45 and k141_83_46 and k141_83_5) | -
POR_syn: Pyruvate-ferredoxin oxidoreductase | CoA + 2 Oxidized ferredoxin + Pyruvate -> Acetyl-CoA + CO2 + 2 Reduced ferredoxin + H+ | cytosol | 1.2.7.1, 1.2.7.11 | k141_23_64 or (k141_23_64 and k141_24_31 and k141_24_32 and k141_24_34) | -
G1PP: Glucose-1-phosphatase | D-Glucose 1-phosphate + H2O -> D-Glucose + Phosphate | cytosol | 3.1.3.10 | k141_82_435 | -
GALM1: Aldose 1-epimerase (glucose) | D-Glucose (glc__bD_c) <-> D-Glucose (glc__D_c) | cytosol | - | k141_15_66 | -
GalMr_2 | Alpha D-glucose <-> D-Glucose | cytosol | - | k141_82_92 | -
HEX1: Hexokinase (D-glucose:ATP) | ATP + D-Glucose -> ADP + D-Glucose 6-phosphate + H+ | cytosol | 2.7.1.1, 2.7.1.2 | k141_39_10 or k141_48_290 or k141_77_534 or k141_82_550 | -
PGI: Glucose-6-phosphate isomerase | D-Glucose 6-phosphate <-> D-Fructose 6-phosphate | cytosol | 5.3.1.9 | k141_32_112 | -
F6PA: Fructose 6-phosphate aldolase | D-Fructose 6-phosphate <-> Dihydroxyacetone + Glyceraldehyde 3-phosphate | cytosol | 4.1.2 | k141_4_8 | -
FBA: Fructose-bisphosphate aldolase | D-Fructose 1,6-bisphosphate <-> Dihydroxyacetone phosphate + Glyceraldehyde 3-phosphate | cytosol | 4.1.2.13 | k141_14_10 or k141_77_451 | -
TPI: Triose-phosphate isomerase | Dihydroxyacetone phosphate <-> Glyceraldehyde 3-phosphate | cytosol | 5.3.1.1 | k141_76_40 or k141_83_33 | -
GAPD: Glyceraldehyde-3-phosphate dehydrogenase | Glyceraldehyde 3-phosphate + NAD+ + Phosphate <-> 3-Phospho-D-glyceroyl phosphate + H+ + NADH | cytosol | 1.2.1.12, 1.2.1.59 | k141_73_11 | -
PGK: Phosphoglycerate kinase | 3-Phospho-D-glycerate + ATP <-> 3-Phospho-D-glyceroyl phosphate + ADP | cytosol | 2.7.2.3 | k141_83_33 | -
G6PI3: Glucose 6 phosphate isomerase | Beta D glucose 6 phosphate <-> D-Fructose 6-phosphate | cytosol | 5.3.1.9 | k141_32_112 | -
PFK: Phosphofructokinase | ATP + D-Fructose 6-phosphate -> ADP + D-Fructose 1,6-bisphosphate + H+ | cytosol | 2.7.1.11 | k141_14_14 or k141_26_99 or k141_45_26 or k141_48_141 or (k141_14_14 and k141_48_141) | -
FBP: Fructose-bisphosphatase | D-Fructose 1,6-bisphosphate + H2O -> D-Fructose 6-phosphate + Phosphate | cytosol | 3.1.3.11 | k141_48_202 or k141_76_69 or k141_82_106 or k141_82_435 | -
PGI1c: Glucose-6-phosphateisomerase,glycosome | Alpha-D-glucose 6 phosphate <-> D-Fructose 6-phosphate | cytosol | - | k141_32_112 | -
G1PPpp: Glucose-1-phosphatase | D-Glucose 1-phosphate + H2O -> D-Glucose + Phosphate | periplasm | 3.1.3.10 | k141_72_196 | -
GCCc: Glycine-cleavage complex | Dihydrolipolprotein H2S2X + NAD+ -> H+ + Lipoylprotein S2X + NADH | cytosol | 1.8.1.4 | k141_72_53 or k141_83_5 or (k141_72_53 and k141_82_1) or (k141_14_64 and k141_72_187 and k141_72_53) | -
GLGC: Glucose-1-phosphate adenylyltransferase | ATP + D-Glucose 1-phosphate + H+ -> ADPglucose + Diphosphate | cytosol | 2.7.7.27 | k141_48_76 | -
GLUKA_1: Glucokinase/hexokinase (glc-A) | ATP + Alpha D-glucose -> ADP + Alpha-D-glucose 6 phosphate + H+ | cytosol | - | k141_39_10 or k141_77_534 | -
PGCM: Phosphoglucomutase | D-Glucose 1-phosphate <-> Alpha-D-glucose 6 phosphate | cytosol | 5.4.2.2, 5.4.2.5 | k141_77_273 | -
PEPCK_re: Phosphoenolpyruvate carboxykinase (GTP) | GTP + Oxaloacetate -> CO2 + GDP + Phosphoenolpyruvate | cytosol | 4.1.1.32 | k141_45_55 | -
PGM: Phosphoglycerate mutase | D-Glycerate 2-phosphate <-> 3-Phospho-D-glycerate | cytosol | 5.4.2.1, 5.4.2.11, 5.4.2.12 | k141_14_11 or k141_27_48 or k141_53_2 or k141_76_81 | -
GLBRAN2: 1,4-alpha-glucan branching enzyme (glycogen -> bglycogen) | Glycogen C6H10O5 -> Branching glycogen | cytosol | 2.4.1.18 | k141_23_12 | -
GLDBRAN2: Glycogen debranching enzyme (bglycogen -> glycogen) | Branching glycogen -> Glycogen C6H10O5 | cytosol | 2.4.1.18 | k141_83_32 | -